Synechocystis-fame.v1 (cnapy-org/metabolic-pathway-maps): Exchange and demand reactions
Organism: an organism or community that the file does not name
25 reactions.

Boundary reactions, cytosol, leaves the system: 5-Methylthio-5-deoxy-D-ribulose 1-phosphate; PHB granule; DNA 5-methylcytosine; Glycogen; Cyanophycin (multi-Larginyl-poli [L--aspartic acid]) polimer (n+2).

Boundary reactions, cytosol, both ways: DNA; Cyanophycin (multi-Larginyl-poli [L--aspartic acid]) polimer (n); Growing PHB granule; N1-(alpha-D-ribosyl)-5,6-dimethylbenzimidazole.

Boundary reactions, extracellular space, leaves the system: L-Glutamine; L-Serine; L-Glutamate; L-Malate; L-Arginine; D-Glucose; 2-(beta-D-Glucosyl)-sn-glycerol; butane-2,3-diol; Ethanol; L-Alanine; L-Leucine; L-Histidine; L-Lysine; Carbon monoxide; L-Proline.

Boundary reactions, extracellular space, enters the system: Photon.